AGORA2 Enterococcus faecalis SS 7: Thiamine metabolism
Organism: Enterococcus faecalis SS 7
9 reactions and 10 genes.

1. tRNA uracil 4-sulfurtransferase
   Adenylyl-[ThiS protein] + S-sulfanylcysteine-[IscS protein] + NADPH ⇌ AMP + HS-[IscS protein] + NADP+ + Thiocarboxy-[ThiS protein]  (cytosol)
   Genes: 1169298.3.2494_15.peg

2. thiazole phosphate synthesis
   ATP + L-cysteine + 1-deoxy-D-xylulose 5-phosphate + L-tyrosine → 4-Hydroxy-benzyl alcohol + 4-Methyl-5-(2-phosphoethyl)-thiazole + L-alanine + AMP + CO2 + H2O + H+ + Diphosphate  (cytosol)
   Genes: unknown genes and (WO3_RS14325 or WO3_RS12780)
   MetaNetX MNXR69971

3. thiamine-phosphate diphosphorylase, EC 2.5.1.3
   2-Methyl-4-amino-5-hydroxymethylpyrimidine diphosphate + 4-Methyl-5-(2-phosphoethyl)-thiazole + H+ → Diphosphate + Thiamin monophosphate  (cytosol)
   Genes: WO3_RS15290
   MetaNetX MNXR55960

4. Thiamine-phosphate diphosphorylase
   2-Methyl-4-amino-5-hydroxymethylpyrimidine diphosphate + 4-Methyl-5-[2-(phosphonooxy)ethyl]-1,3-thiazole-2-carboxylate + 2 H+ ⇌ CO2 + Diphosphate + Thiamin monophosphate  (cytosol)
   Genes: 1169298.3.2338_5.peg

5. Thiamin Pyrophosphokinase (Ec 2.7.6.2)
   ATP + Thiamin → AMP + H+ + Thiamine diphosphate  (cytosol)
   Genes: WO3_RS16950
   KEGG R00619; MetaNetX MNXR104886

6. thiaminase, EC 3.5.99.2
   H2O + Thiamin → 4-Amino-5-hydroxymethyl-2-methylpyrimidine + 4-Methyl-5-(2-hydroxyethyl)-thiazole + H+  (cytosol)
   Genes: WO3_RS15245
   MetaNetX MNXR5106

7. hydroxymethylpyrimidine kinase (ATP), EC 2.7.1.49
   4-Amino-5-hydroxymethyl-2-methylpyrimidine + ATP → 4-Amino-2-methyl-5-phosphomethylpyrimidine + ADP + H+  (cytosol)
   Genes: WO3_RS15285
   MetaNetX MNXR2985

8. phosphomethylpyrimidine kinase, EC 2.7.4.7
   4-Amino-2-methyl-5-phosphomethylpyrimidine + ATP → 2-Methyl-4-amino-5-hydroxymethylpyrimidine diphosphate + ADP  (cytosol)
   Genes: 1169298.3.2337_18.peg
   MetaNetX MNXR69768

9. hydroxyethylthiazole kinase, EC 2.7.1.50
   4-Methyl-5-(2-hydroxyethyl)-thiazole + ATP → 4-Methyl-5-(2-phosphoethyl)-thiazole + ADP + H+  (cytosol)
   Genes: WO3_RS15295
   MetaNetX MNXR2946

Genes: WO3_RS15295, WO3_RS15285, 1169298.3.2337_18.peg, 1169298.3.2494_15.peg, WO3_RS14325, WO3_RS12780, WO3_RS16950, WO3_RS15245, WO3_RS15290, 1169298.3.2338_5.peg